Pyruvate metabolism in Vibrio furnissii NCTC 11218
Subsystem of AGORA2 Vibrio furnissii NCTC 11218, a genome-scale metabolic model of Vibrio furnissii NCTC 11218, version 2.01. It holds 23 reactions and 38 genes.

1. aldehyde dehydrogenase (aminoacetaldehyde, nad[c]), EC 1.2.1.3
   Aminoacetaldehyde + H2O + NAD+ <=> Glycine + 2 H+ + NADH  (cytosol)
   Genes: g.3645.peg.2198 or g.3645.peg.3812

2. 2-Oxogluterate synthase, EC 1.2.4.2, 1.8.1.4, 2.3.1.61
   CO2 + NADH + Succinyl-CoA => 2-Oxoglutarate + CoA + NAD+  (cytosol)
   Genes: 903510.3.peg.1184 or 903510.3.peg.1185

3. alcohol dehydrogenase (glycerol), EC 1.1.1.1
   D-Glyceraldehyde + H+ + NADH <=> Glycerol + NAD+  (cytosol)
   Genes: g.3645.peg.2862 or g.3645.peg.426 or g.3645.peg.3400 or g.3645.peg.3084

4. Dihydroxyacetone phosphotransferase, EC 2.7.1.121
   glycerone + Phosphoenolpyruvate => Dihydroxyacetone phosphate + Pyruvate  (cytosol)
   Genes: g.3645.peg.3025 or g.3645.peg.3025 or g.3645.peg.3025 or g.3645.peg.3171 or g.3645.peg.3025 or g.3645.peg.3705

5. Methylglyoxal Synthase, EC 4.2.3.3
   Dihydroxyacetone phosphate => methylglyoxal + phosphate  (cytosol)
   Genes: g.3645.peg.2716

6. Lactoylglutathione Lyase, EC 4.4.1.5
   Reduced glutathione + methylglyoxal => (R)-S-lactoylglutathionate(1-)  (cytosol)
   Genes: g.3645.peg.2863 or g.3645.peg.1953 or g.3645.peg.3293

7. Hydroxyacylglutathione Hydrolase, EC 3.1.2.6
   H2O + (R)-S-lactoylglutathionate(1-) => Reduced glutathione + H+ + D-lactate  (cytosol)
   Genes: g.3645.peg.439

8. D-Lactate dehydrogenase irreversible, EC 1.1.2.4, 1.1.2.5
   2 Ferricytochrome c + D-lactate => 2 Ferrocytochrome C + 2 H+ + Pyruvate  (cytosol)
   Genes: g.3645.peg.3463

9. D-Lactate Dehydrogenase, EC 1.1.1.28
   D-lactate + NAD+ <=> H+ + NADH + Pyruvate  (cytosol)
   Genes: g.3645.peg.3463 or g.3645.peg.3463

10. pyruvate formate lyase, EC 2.3.1.54
   CoA + Pyruvate => Acetyl-CoA + Formate  (cytosol)
   Genes: (g.3645.peg.1275 or g.3645.peg.2668 or g.3645.peg.1746 or g.3645.peg.2437 or g.3645.peg.1760 or g.3645.peg.1908) or (g.3645.peg.2272 or g.3645.peg.1770)

11. acetaldehyde dehydrogenase (acetylating), EC 1.2.1.10
   Acetaldehyde + CoA + NAD+ <=> Acetyl-CoA + H+ + NADH  (cytosol)
   Genes: g.3645.peg.426

12. Acetyl-CoA:carbon-dioxide ligase (ADP-forming), EC 6.4.1.2
   Acetyl-CoA + Carboxybiotin-carboxyl-carrier protein => Holocarboxylase (biotin covalent bound to Lys residue of apoC) + Malonyl-CoA  (cytosol)
   Genes: (g.3645.peg.3181 or g.3645.peg.1855) and g.3645.peg.990

13. phosphotransacetylase, EC 2.3.1.8
   Acetyl-CoA + phosphate <=> Acetyl phosphate + CoA  (cytosol)
   Genes: g.3645.peg.118

14. acetate kinase, EC 2.7.2.1
   Acetate + ATP <=> Acetyl phosphate + ADP  (cytosol)
   Genes: g.3645.peg.765 or g.3645.peg.2121

15. acylphosphatase (2), EC 3.6.1.7
   Acetyl phosphate + H2O => Acetate + H+ + phosphate  (cytosol)
   Genes: g.3645.peg.1239

16. Pyrophosphate:acetate phosphotransferase
   Acetate + Diphosphate => Acetyl phosphate + phosphate  (cytosol)
   Genes: g.3645.peg.4167

17. D-lactate dehydrogenase, EC 1.1.2.4
   D-lactate + Ubiquinone-8 => Pyruvate + Ubiquinol-8  (cytosol)
   Genes: g.3645.peg.3463

18. S lactate acetaldehyde lyase formate forming
   L-lactate => Acetaldehyde + Formate  (cytosol)
   Genes: g.3645.peg.1744

19. L-Lactate dehydrogenase, irreversible
   2 Ferricytochrome c + L-lactate => 2 Ferrocytochrome C + 2 H+ + Pyruvate  (cytosol)
   Genes: g.3645.peg.3390 or g.3645.peg.806

20. L-Lactate dehydrogenase (ubiquinone), EC 1.1.2.3
   L-lactate + Ubiquinone-8 => Pyruvate + Ubiquinol-8  (cytosol)
   Genes: g.3645.peg.806 or g.3645.peg.3390

21. L-Lactate dehydrogenase (menaquinone), EC 1.1.2.3
   L-lactate + Menaquinone 8 => Menaquinol 8 + Pyruvate  (cytosol)
   Genes: g.3645.peg.806 or g.3645.peg.3390

22. Malic Enzyme (NADP), EC 1.1.1.40
   L-malate + NADP+ => CO2 + NADPH + Pyruvate  (cytosol)
   Genes: g.3645.peg.4250

23. phosphoenolpyruvate carboxylase, EC 4.1.1.31
   CO2 + H2O + Phosphoenolpyruvate => H+ + Oxaloacetate + phosphate  (cytosol)
   Genes: g.3645.peg.4340

Genes: g.3645.peg.2198, g.3645.peg.3812, g.3645.peg.426, g.3645.peg.3181, g.3645.peg.1855, g.3645.peg.990, g.3645.peg.765, g.3645.peg.2121, g.3645.peg.1239, 903510.3.peg.1184, 903510.3.peg.1185, g.3645.peg.2862, g.3645.peg.3400, g.3645.peg.3084, g.3645.peg.3025, g.3645.peg.3171, g.3645.peg.3705, g.3645.peg.3463, g.3645.peg.439, g.3645.peg.1744, g.3645.peg.2863, g.3645.peg.1953, g.3645.peg.3293, g.3645.peg.3390, g.3645.peg.806, g.3645.peg.4250, g.3645.peg.2716, g.3645.peg.1275, g.3645.peg.2668, g.3645.peg.1746, g.3645.peg.2437, g.3645.peg.1760, g.3645.peg.1908, g.3645.peg.2272, g.3645.peg.1770, g.3645.peg.4340, g.3645.peg.4167, g.3645.peg.118